# Galactose metabolism - Corynebacterium diphtheriae VA01
KEGG pathway cdv00052
Organism: Corynebacterium diphtheriae VA01 (Prokaryotes > Bacteria > Actinomycetota > Corynebacterium)
Genes are placed on KEGG's reference pathway by orthology. The organism may not use every step.
Only part of this genome's gene assignments is listed here.
Class: Metabolism > Carbohydrate metabolism

Galactose degradation, Leloir pathway, galactose => alpha-D-glucose-1P (module M00632, complete in this genome)
1) D-Galactose <=> alpha-D-Galactose (R10619, EC 5.1.3.3). Catalysed by aldose 1-epimerase: CDVA01_0882.
2) alpha-D-Galactose => alpha-D-Galactose 1-phosphate. ATP + alpha-D-Galactose <=> ADP + alpha-D-Galactose 1-phosphate (R01092, EC 2.7.1.6). Catalysed by galactokinase: galK (CDVA01_0886), CDVA01_1533.
3) alpha-D-Galactose 1-phosphate + UDP-glucose <=> UDP-alpha-D-galactose + D-Glucose 1-phosphate. UDP-glucose + alpha-D-Galactose 1-phosphate <=> D-Glucose 1-phosphate + UDP-alpha-D-galactose (R00955, EC 2.7.7.12). Catalysed by UDPglucose--hexose-1-phosphate uridylyltransferase: galT (CDVA01_0885).
4) UDP-alpha-D-galactose <=> UDP-glucose. UDP-glucose <=> UDP-alpha-D-galactose (R00291, EC 5.1.3.2). Catalysed by UDP-glucose 4-epimerase: galE (CDVA01_1299).

Further reactions
* UDP-alpha-D-galactose <=> UDP-alpha-D-galactofuranose (R00505, EC 5.4.99.9). Catalysed by UDP-galactopyranose mutase: glf (CDVA01_2015).
* D-Tagatose 6-phosphate <=> D-Tagatose 1,6-bisphosphate. D-Tagatose 6-phosphate + ATP <=> D-Tagatose 1,6-bisphosphate + ADP (R03236, EC 2.7.1.11). Catalysed by ATP-dependent phosphofructokinase / diphosphate-dependent phosphofructokinase: pfkA (CDVA01_0961).
* alpha-D-Glucose <=> alpha-D-Glucose 6-phosphate. ATP + alpha-D-Glucose <=> ADP + alpha-D-Glucose 6-phosphate (R01786, EC 2.7.1.2). Catalysed by glucokinase: CDVA01_0404, glk (CDVA01_1492).
* Sucrose => D-Glucose + D-Fructose. Sucrose + H2O <=> D-Fructose + D-Glucose (R00801, EC 3.2.1.20, 3.2.1.26). Catalysed by alpha-glucosidase: CDVA01_0418; beta-fructofuranosidase: CDVA01_0860.
* Raffinose => Melibiose. Raffinose + H2O <=> Melibiose + D-Fructose (R02410, EC 3.2.1.26). Catalysed by beta-fructofuranosidase: CDVA01_0860.
* Stachyose => D-Gal alpha 1->6D-Gal alpha 1->6D-Glucose. Stachyose + H2O <=> D-Gal alpha 1->6D-Gal alpha 1->6D-Glucose + D-Fructose (R03635, EC 3.2.1.26). Catalysed by beta-fructofuranosidase: CDVA01_0860.
* D-Glucose 1-phosphate <=> UDP-glucose. UTP + D-Glucose 1-phosphate <=> Diphosphate + UDP-glucose (R00289, EC 2.7.7.9). Catalysed by UTP--glucose-1-phosphate uridylyltransferase: galU (CDVA01_0741).
* D-Glucose 1-phosphate <=> alpha-D-Glucose 6-phosphate (R00959, EC 5.4.2.2). Catalysed by phosphoglucomutase: pgm (CDVA01_1729).

Modules complete in this genome
* Galactose degradation, Leloir pathway, galactose => alpha-D-glucose-1P (M00632)
* UDP-Gal biosynthesis, Gal => UDP-Gal (M00554)
* UDP-Galf biosynthesis, UDP-Glc => UDP-Galf (M01004)
